Pyrimidine metabolism - Chitinophaga sp. XS-30
KEGG pathway chit00240
Organism: Chitinophaga sp. XS-30 (Prokaryotes > Bacteria > Bacteroidota > Chitinophaga)
Derived from the reference map by orthology, which does not show that the pathway is active here.
Class: Metabolism > Nucleotide metabolism

Pyrimidine ribonucleotide biosynthesis, UMP => UDP/UTP,CDP/CTP (module M00052, complete in this genome):
1) UMP <=> UDP. ATP + UMP <=> ADP + UDP (R00158, EC 2.7.4.22). Catalysed by uridylate kinase: FW415_04930.
2) UDP <=> UTP. ATP + UDP <=> ADP + UTP (R00156, EC 2.7.4.6). Catalysed by nucleoside-diphosphate kinase: FW415_16390.
3) UTP => CTP. ATP + UTP + Ammonia <=> ADP + Orthophosphate + CTP (R00571, EC 6.3.4.2). Catalysed by CTP synthase: FW415_08810. Alternatively: ATP + UTP + L-Glutamine + H2O <=> ADP + Orthophosphate + CTP + L-Glutamate (R00573, EC 6.3.4.2). Catalysed by CTP synthase: FW415_08810.
4) CTP <=> CDP. ATP + CDP <=> ADP + CTP (R00570, EC 2.7.4.6). Catalysed by nucleoside-diphosphate kinase: FW415_16390.

Deoxyribonucleotide biosynthesis, ADP/GDP/CDP/UDP => dATP/dGTP/dCTP/dUTP (module M00053, complete in this genome):
1) ADP => dADP. dADP + Thioredoxin disulfide + H2O <=> Thioredoxin + ADP (R02017, EC 1.17.4.1). Catalysed by ribonucleoside-diphosphate reductase alpha chain: FW415_05820, FW415_09525; ribonucleoside-diphosphate reductase beta chain: FW415_09530.
2) dADP => dATP. ATP + dADP <=> ADP + dATP (R01137, EC 2.7.4.6). Catalysed by nucleoside-diphosphate kinase: FW415_16390.
3) New starting compound: GDP => dGDP. dGDP + Thioredoxin disulfide + H2O <=> GDP + Thioredoxin (R02019, EC 1.17.4.1). Catalysed by ribonucleoside-diphosphate reductase alpha chain: FW415_05820, FW415_09525; ribonucleoside-diphosphate reductase beta chain: FW415_09530.
4) dGDP => dGTP. ATP + dGDP <=> ADP + dGTP (R01857, EC 2.7.4.6). Catalysed by nucleoside-diphosphate kinase: FW415_16390.
5) New starting compound: CDP => dCDP. dCDP + Thioredoxin disulfide + H2O <=> Thioredoxin + CDP (R02024, EC 1.17.4.1). Catalysed by ribonucleoside-diphosphate reductase alpha chain: FW415_05820, FW415_09525; ribonucleoside-diphosphate reductase beta chain: FW415_09530.
6) dCDP <=> dCTP. ATP + dCDP <=> ADP + dCTP (R02326, EC 2.7.4.6). Catalysed by nucleoside-diphosphate kinase: FW415_16390.
7) New starting compound: UDP => dUDP. dUDP + Thioredoxin disulfide + H2O <=> Thioredoxin + UDP (R02018, EC 1.17.4.1). Catalysed by ribonucleoside-diphosphate reductase alpha chain: FW415_05820, FW415_09525; ribonucleoside-diphosphate reductase beta chain: FW415_09530.
8) dUDP <=> dUTP. ATP + dUDP <=> ADP + dUTP (R02331, EC 2.7.4.6). Catalysed by nucleoside-diphosphate kinase: FW415_16390.

De novo pyrimidine biosynthesis, glutamine (+ PRPP) => UMP (module M00051, partly present):
1) L-Glutamine => Carbamoyl phosphate. 2 ATP + L-Glutamine + HCO3- + H2O <=> 2 ADP + Orthophosphate + L-Glutamate + Carbamoyl phosphate (R00575, EC 6.3.5.5). Catalysed by carbamoyl-phosphate synthase large subunit: carB (FW415_05085); carbamoyl-phosphate synthase small subunit: carA (FW415_22505).
2) Carbamoyl phosphate => N-Carbamoyl-L-aspartate. Carbamoyl phosphate + L-Aspartate <=> Orthophosphate + N-Carbamoyl-L-aspartate (R01397, EC 2.1.3.2). Catalysed by aspartate carbamoyltransferase catalytic subunit: FW415_16470.
3) N-Carbamoyl-L-aspartate <=> (S)-Dihydroorotate. (S)-Dihydroorotate + H2O <=> N-Carbamoyl-L-aspartate (R01993, EC 3.5.2.3). Catalysed by dihydroorotase: FW415_00960, FW415_18565.
4) (S)-Dihydroorotate <=> Orotate. (S)-Dihydroorotate + Quinone <=> Orotate + Hydroquinone (R01868, EC 1.3.5.2). Catalysed by dihydroorotate dehydrogenase: FW415_24515.
5) Orotate + 5-Phospho-alpha-D-ribose 1-diphosphate <=> Orotidine 5'-phosphate. Orotidine 5'-phosphate + Diphosphate <=> Orotate + 5-Phospho-alpha-D-ribose 1-diphosphate (R01870, EC 2.4.2.10). Catalysed by orotate phosphoribosyltransferase: FW415_12930.
6) Orotidine 5'-phosphate => UMP. Orotidine 5'-phosphate <=> UMP + CO2 (R00965, EC 4.1.1.23). Catalysed by orotidine-5'-phosphate decarboxylase: pyrF (FW415_12005).

Pyrimidine deoxyribonucleotide biosynthesis, UDP => dTTP (module M00938, partly present):
1) UDP => dUDP. Reaction R02018 (FW415_05820, FW415_09525, FW415_09530), as in step 7 of module M00053.
2) dUDP <=> dUTP. Reaction R02331 (FW415_16390), as in step 8 of module M00053.
3) dUTP => dUMP. dUTP + H2O <=> dUMP + Diphosphate (R02100, EC 3.6.1.23). Catalysed by dUTP diphosphatase: FW415_07185.
4) dUMP => dTMP. dUMP + 5,10-Methylenetetrahydrofolate <=> Dihydrofolate + dTMP (R02101, EC 2.1.1.45). Catalysed by thymidylate synthase: FW415_10365.
5) dTMP => dTDP. Reaction R02094. No gene is listed for this step.
6) dTDP <=> dTTP. ATP + dTDP <=> ADP + dTTP (R02093, EC 2.7.4.6). Catalysed by nucleoside-diphosphate kinase: FW415_16390.

Further reactions:
  3-Ureidopropionate => beta-Alanine. 3-Ureidopropionate + H2O <=> beta-Alanine + CO2 + Ammonia (R00905, EC 3.5.1.6). Catalysed by beta-ureidopropionase: FW415_21245.
  (R)-3-Ureidoisobutyrate => (R)-3-Amino-2-methylpropanoate. (R)-3-Ureidoisobutyrate + H2O <=> (R)-3-Amino-2-methylpropanoate + CO2 + Ammonia (R04666, EC 3.5.1.6). Catalysed by beta-ureidopropionase: FW415_21245.
  3-Oxopropanoate => 3-Hydroxypropanoate. 3-Hydroxypropanoate + NADP+ <=> 3-Oxopropanoate + NADPH + H+ (R09289, EC 1.1.1.-). Catalysed by 3-hydroxy acid dehydrogenase / malonic semialdehyde reductase: FW415_23805.
  Uracil => UMP. UMP + Diphosphate <=> Uracil + 5-Phospho-alpha-D-ribose 1-diphosphate (R00966, EC 2.4.2.9). Catalysed by uracil phosphoribosyltransferase: FW415_07240; pyrimidine operon attenuation protein / uracil phosphoribosyltransferase: pyrR (FW415_16475), FW415_20480.
  UMP => Uridine. UMP + H2O <=> Uridine + Orthophosphate (R00963, EC 3.1.3.5). Catalysed by 5'/3'-nucleotidase: surE (FW415_07385).
  Uridine <=> Uracil. Uridine + Orthophosphate <=> Uracil + alpha-D-Ribose 1-phosphate (R01876, EC 2.4.2.3). Catalysed by uridine phosphorylase: FW415_14990.
  dUMP => Deoxyuridine. dUMP + H2O <=> Deoxyuridine + Orthophosphate (R02102, EC 3.1.3.5). Catalysed by 5'/3'-nucleotidase: surE.
  Deoxyuridine => dUMP. ATP + Deoxyuridine <=> ADP + dUMP (R02099, EC 2.7.1.21). Catalysed by thymidine kinase: FW415_23335.
  Deoxyuridine <=> Uracil. Deoxyuridine + Orthophosphate <=> Uracil + 2-Deoxy-D-ribose 1-phosphate (R02484, EC 2.4.2.3). Catalysed by uridine phosphorylase: FW415_14990.
  dTMP => Thymidine. dTMP + H2O <=> Thymidine + Orthophosphate (R01569, EC 3.1.3.5). Catalysed by 5'/3'-nucleotidase: surE.
  Thymidine => dTMP. ATP + Thymidine <=> ADP + dTMP (R01567, EC 2.7.1.21). Catalysed by thymidine kinase: FW415_23335.
  dTTP => dTMP. dTTP + H2O <=> dTMP + Diphosphate (R11323, EC 3.6.1.-). Catalysed by nucleoside triphosphate pyrophosphatase: maf (FW415_09445).
  UTP => UMP. UTP + H2O <=> UMP + Diphosphate (R00662, EC 3.6.1.-). Catalysed by nucleoside triphosphate pyrophosphatase: maf.
  CTP => CMP. CTP + H2O <=> CMP + Diphosphate (R00515, EC 3.6.1.-). Catalysed by nucleoside triphosphate pyrophosphatase: maf.
  CMP => Cytidine. CMP + H2O <=> Cytidine + Orthophosphate (R00511, EC 3.1.3.5). Catalysed by 5'/3'-nucleotidase: surE.
  CMP <=> CDP. ATP + CMP <=> ADP + CDP (R00512, EC 2.7.4.25). Catalysed by CMP/dCMP kinase: FW415_08755.
  dCMP => Deoxycytidine. dCMP + H2O <=> Deoxycytidine + Orthophosphate (R01664, EC 3.1.3.5). Catalysed by 5'/3'-nucleotidase: surE.
  Deoxycytidine => dCMP. ATP + Deoxycytidine <=> ADP + dCMP (R01666, EC 2.7.1.74). Catalysed by deoxyadenosine/deoxycytidine kinase: FW415_08080.
  dCMP <=> dCDP. ATP + dCMP <=> ADP + dCDP (R01665, EC 2.7.4.25). Catalysed by CMP/dCMP kinase: FW415_08755.
  2'-Deoxy-5-hydroxymethylcytidine-5'-diphosphate => 2'-Deoxy-5-hydroxymethylcytidine-5'-triphosphate. 2'-Deoxy-5-hydroxymethylcytidine-5'-diphosphate + ATP <=> 2'-Deoxy-5-hydroxymethylcytidine-5'-triphosphate + ADP (R00139, EC 2.7.4.6). Catalysed by nucleoside-diphosphate kinase: FW415_16390.
  Deoxycytidine => Deoxyuridine. Deoxycytidine + H2O <=> Deoxyuridine + Ammonia (R02485, EC 3.5.4.5). Catalysed by cytidine deaminase: FW415_10425.
  dCTP => dUTP. dCTP + H2O <=> dUTP + Ammonia (R02325, EC 3.5.4.13). Catalysed by dCTP deaminase: FW415_12630.
  Cytidine => Uridine. Cytidine + H2O <=> Uridine + Ammonia (R01878, EC 3.5.4.5). Catalysed by cytidine deaminase: FW415_10425.
  3'-UMP => Uridine. 3'-UMP + H2O <=> Uridine + Orthophosphate (R01877, EC 3.1.3.6). Catalysed by 5'/3'-nucleotidase: surE.
  3'-CMP => Cytidine. 3'-CMP + H2O <=> Cytidine + Orthophosphate (R02370, EC 3.1.3.6). Catalysed by 5'/3'-nucleotidase: surE.

Compounds on the reference map, across all species:
UDP; DNA; RNA; CMP; CTP; L-Glutamine; UTP; Urea; beta-Alanine; UMP; Uracil; CDP; 5-Phospho-alpha-D-ribose 1-diphosphate; Carbamoyl phosphate; Thymine; Thymidine; 3-Oxopropanoate; dCMP; Orotate; Uridine; (S)-Dihydroorotate; dTDP; dTMP; dUMP; Cytosine; Malonate; 5,6-Dihydrouracil; N-Carbamoyl-L-aspartate; dCTP; dTTP; dUTP; Cytidine; Deoxyuridine; 2-Deoxy-D-ribose 1-phosphate; dCDP; Barbiturate; Deoxycytidine; 3',5'-Cyclic CMP; 3-Hydroxypropanoate; Orotidine 5'-phosphate; Pseudouridine 5'-phosphate; (R)-3-Amino-2-methylpropanoate; dUDP; 3'-UMP; Carbamate; Pseudouridine; Methylmalonate; 2',3'-Cyclic CMP; 2',3'-Cyclic UMP; 5-Methylcytosine; 3-Ureidopropionate; 5-Hydroxymethyldeoxycytidylate; 5-Methylbarbiturate; 3'-CMP; P1,P4-Bis(5'-uridyl) tetraphosphate; 2'-Deoxy-5-hydroxymethylcytidine-5'-diphosphate; 2'-Deoxy-5-hydroxymethylcytidine-5'-triphosphate; 3-Oxo-3-ureidopropanoate; (Z)-3-Ureidoacrylate peracid; (Z)-3-Peroxyaminoacrylate; Aminoacrylate; Ureidoacrylate; 3-Oxo-3-ureidoisobutyrate; (R)-5,6-Dihydrothymine; (R)-3-Ureidoisobutyrate; 3',5'-Cyclic UMP

Modules complete in this genome:
  Pyrimidine ribonucleotide biosynthesis, UMP => UDP/UTP,CDP/CTP (M00052)
  Deoxyribonucleotide biosynthesis, ADP/GDP/CDP/UDP => dATP/dGTP/dCTP/dUTP (M00053)

Related pathways:
  Pentose phosphate pathway; Arginine biosynthesis; Alanine, aspartate and glutamate metabolism; Valine, leucine and isoleucine degradation; beta-Alanine metabolism
